AGORA2 Porphyromonadaceae nov ERR2221202: Lipopolysaccharide biosynthesis
Organism: Porphyromonadaceae nov ERR2221202
30 reactions and 9 genes.
Reactions are grouped by the subsystem they have in other AGORA2 strains.

1. 3-deoxy-D-manno-octulosonic-acid 8-phosphate synthease, reversible (KDOPSr), EC 2.5.1.55
   D-Arabinose 5-phosphate + H2O + Phosphoenolpyruvate <-> 3-Deoxy-D-manno-octulosonate 8-phosphate + phosphate  (cytoplasm)
   Genes: ERR2221202.contigs.RAST.CDS.2093

2. 3-deoxy-manno-octulosonate-8-phosphatase (KDOPP), EC 3.1.3.45
   H2O + 3-Deoxy-D-manno-octulosonate 8-phosphate -> 3-Deoxy-D-manno-2-octulosonate + phosphate  (cytoplasm)
   Genes: ERR2221202.contigs.RAST.CDS.730

3. 3-deoxy-manno-octulosonate cytidylyltransferase (KDOCT2), EC 2.7.7.38
   CTP + 3-Deoxy-D-manno-2-octulosonate -> CMP-3-deoxy-D-manno-octulosonate + Diphosphate  (cytoplasm)
   Genes: ERR2221202.contigs.RAST.CDS.135

4. 3-deoxy-D-manno-octulosonic acid transferase (CDOSKT), EC 2.4.99.13
   CMP-3-deoxy-D-manno-octulosonate + KDO-lipid IV(A) <-> CMP + H+ + KDO(2)-lipid IV(A)  (cytoplasm)
   Genes: ERR2221202.contigs.RAST.CDS.1099

5. Endotoxin Synthesis (lauroyl transferase) (EDTXS1), EC 2.3.1.-
   Dodecanoyl-ACP (n-C12:0ACP) + KDO(2)-lipid IV(A) -> acyl carrier protein + KDO(2)-lipid IV(A) with laurate  (cytoplasm)

6. Endotoxin Synthesis (myristoyl transferase) (EDTXS2), EC 2.3.1.-
   KDO(2)-lipid IV(A) with laurate + Myristoyl-ACP (n-C14:0ACP) -> acyl carrier protein + KDO(2)-lipid (A)  (cytoplasm)

7. heptosyltransferase I (LPS core synthesis) (HEPT1), EC 2.4.1.-
   ADP-L-glycero-D-manno-heptose + KDO(2)-lipid (A) -> ADP + H+ + heptosyl-kdo2-lipidA  (cytoplasm)

8. heptosyltransferase II (LPS core synthesis) (HEPT2), EC 2.4.1.-
   ADP-L-glycero-D-manno-heptose + heptosyl-kdo2-lipidA -> ADP + H+ + heptosyl-heptosyl-kdo2-lipidA  (cytoplasm)

9. LPS heptose kinase I (LPS core synthesis) (HEPK1), EC 2.7.1.166
   ATP + heptosyl-heptosyl-kdo2-lipidA -> ADP + H+ + phospho-heptosyl-heptosyl-kdo2-lipidA  (cytoplasm)

10. heptosyltransferase III (LPS core synthesis) (HEPT3), EC 2.4.1.-
   ADP-L-glycero-D-manno-heptose + phospho-heptosyl-heptosyl-kdo2-lipidA -> ADP + H+ + heptosyl-phospho-heptosyl-heptosyl-kdo2-lipidA  (cytoplasm)

11. LPS heptose kinase II (LPS core synthesis) (HEPK2), EC 2.7.1.167
   ATP + heptosyl-phospho-heptosyl-heptosyl-kdo2-lipidA -> ADP + H+ + phospho-heptosyl-phospho-heptosyl-heptosyl-kdo2-lipidA  (cytoplasm)

12. 3-deoxy-D-manno-octulosonic acid transferase III (LPS core biosynthesis) (MOAT3C), EC 2.4.99.12
   CMP-3-deoxy-D-manno-octulosonate + phospho-heptosyl-phospho-heptosyl-heptosyl-kdo2-lipidA -> CMP + H+ + kdo-phospho-heptosyl-phospho-heptosyl-heptosyl-kdo2-lipidA  (cytoplasm)

13. rhamnosyltransferase I (LPS core biosynthesis) (RHAT1), EC 2.4.1.-
   dTDP-L-rhamnose + kdo-phospho-heptosyl-phospho-heptosyl-heptosyl-kdo2-lipidA -> dTDP + H+ + inner core oligosaccharide lipid A (E coli)  (cytoplasm)

14. glucosyltransferase I (LPS core synthesis) (GLCTR1), EC 2.4.1.-
   inner core oligosaccharide lipid A (E coli) + UDPglucose -> glucosyl-inner core oligosaccharide lipid A + H+ + UDP  (cytoplasm)

15. galactosyltransferase I (LPS core synthesis) (GALT1), EC 2.4.1.-
   glucosyl-inner core oligosaccharide lipid A + UDPglucose -> galactosyl-glucosyl-inner core oligosaccharide lipid A + H+ + UDP  (cytoplasm)

16. glucosyltransferase II (LPS core synthesis) (GLCTR2), EC 2.4.1.-
   galactosyl-glucosyl-inner core oligosaccharide lipid A + UDPglucose -> glucosyl-galactosyl-glucosyl-inner core oligosaccharide lipid A + H+ + UDP  (cytoplasm)

17. glucosyltransferase III (LPS core synthesis) (GLCTR3), EC 2.4.1.-
   glucosyl-galactosyl-glucosyl-inner core oligosaccharide lipid A + UDPglucose -> glucosyl-glucosyl-galactosyl-glucosyl-inner core oligosaccharide lipid A + H+ + UDP  (cytoplasm)

18. heptosyltransferase IV (LPS core synthesis) (HEPT4), EC 2.4.1.56
   ADP-L-glycero-D-manno-heptose + glucosyl-glucosyl-galactosyl-glucosyl-inner core oligosaccharide lipid A -> ADP + core oligosaccharide lipid A + H+  (cytoplasm)

19. 3-deoxy-D-manno-octulosonic acid transferase (MOAT), EC 2.4.99.12
   CMP-3-deoxy-D-manno-octulosonate + 2,3,23-Tetrakis(beta-hydroxymyristoyl)-D-glucosaminyl-1,6-beta-D-glucosamine 1,4-bisphosphate -> CMP + H+ + KDO-lipid IV(A)  (cytoplasm)
   Genes: ERR2221202.contigs.RAST.CDS.1099

20. sedoheptulose 7-phosphate isomerase (reversible) (S7PIr), EC 5.3.1.-
   Sedoheptulose 7-phosphate <-> D-Glycero-D-manno-heptose 7-phosphate  (cytoplasm)

21. D-glycero-D-manno-heptose 7-phosphate kinase (GMHEPK), EC 2.7.1.167, 2.7.7.70
   ATP + D-Glycero-D-manno-heptose 7-phosphate -> ADP + D-Glycero-D-manno-heptose 1,7-bisphosphate + H+  (cytoplasm)

22. D-glycero-D-manno-heptose 1,7-bisphosphate phosphatase (GMHEPPA), EC 3.1.3.82, 3.1.3.83
   D-Glycero-D-manno-heptose 1,7-bisphosphate + H2O -> D-Glycero-D-manno-heptose 1-phosphate + phosphate  (cytoplasm)

23. D-glycero-D-manno-hepose 1-phosphate adenyltransferase (GMHEPAT), EC 2.7.1.167, 2.7.7.70
   ATP + D-Glycero-D-manno-heptose 1-phosphate + H+ -> ADP-D-glycero-D-manno-heptose + Diphosphate  (cytoplasm)

24. ADP-D-glycero-D-manno-heptose epimerase (AGMHE), EC 5.1.3.20
   ADP-D-glycero-D-manno-heptose -> ADP-L-glycero-D-manno-heptose  (cytoplasm)

25. dTDP-4-dehydrorhamnose reductase, reversible (TDPDRRr), EC 1.1.1.133
   dTDP-4-dehydro-6-deoxy-L-mannose(2-) + H+ + NADPH <-> dTDP-L-rhamnose + NADP+  (cytoplasm)
   Genes: ERR2221202.contigs.RAST.CDS.296

26. UDP-3-O-acetylglucosamine deacetylase (UHGADA), EC 3.5.1.108
   H2O + UDP-3-O-(3-hydroxytetradecanoyl)-N-acetylglucosamine -> Acetate + UDP-3-O-(3-hydroxytetradecanoyl)-D-glucosamine  (cytoplasm)

27. UDP-3-O-(3-hydroxymyristoyl)glucosamine acyltransferase (U23GAAT), EC 2.3.1.191
   (R)-3-Hydroxytetradecanoyl-[acyl-carrier protein] + UDP-3-O-(3-hydroxytetradecanoyl)-D-glucosamine -> acyl carrier protein + H+ + UDP-2,3-bis(3-hydroxytetradecanoyl)glucosamine  (cytoplasm)
   Genes: ERR2221202.contigs.RAST.CDS.1988

28. Lipid A disaccaride synthase (LPADSS), EC 2.4.1.182
   2,3-Bis(3-hydroxytetradecanoyl)-beta-D-glucosaminyl 1-phosphate + UDP-2,3-bis(3-hydroxytetradecanoyl)glucosamine -> H+ + Lipid A Disaccharide + UDP  (cytoplasm)
   Genes: ERR2221202.contigs.RAST.CDS.1900

29. Tetraacyldisaccharide 4kinase (TDSK), EC 2.7.1.130
   ATP + Lipid A Disaccharide -> ADP + H+ + 2,3,23-Tetrakis(beta-hydroxymyristoyl)-D-glucosaminyl-1,6-beta-D-glucosamine 1,4-bisphosphate  (cytoplasm)
   Genes: ERR2221202.contigs.RAST.CDS.2533

30. UDP-sugar hydrolase (USHD), EC 3.6.1.45
   H2O + UDP-2,3-bis(3-hydroxytetradecanoyl)glucosamine -> 2 H+ + 2,3-Bis(3-hydroxytetradecanoyl)-beta-D-glucosaminyl 1-phosphate + UMP  (cytoplasm)
   Genes: ERR2221202.contigs.RAST.CDS.739